Amino acids and related molecules in an organism or community that the file does not name
Subsystem of SRR9221975.asm1 (Gibbons-Lab/2021_microbiome_course_data), a genome-scale metabolic model of an organism or community that the file does not name. It holds 11 reactions and 7 genes.
The model file names no subsystems; reactions are grouped by the subsystem or pathway that their identifiers have in BiGG, VMH, KEGG or MetaCyc, so a group may be only a fragment of its pathway.

- Acetyl-CoA + H2O + 2,3,4,5-Tetrahydrodipicolinate <=> N Acetyl L 2 amino 6 oxopimelate + CoA in the cytosol. Tetrahydrodipicolinate acetyltransferase (EC 2.3.1.-, 2.3.1.89), encoded by k79_152_13. Rhea 13085, 13086; KEGG R04364; MetaNetX MNXR95864.
- N Acetyl L 2 amino 6 oxopimelate + L-Glutamate => N6 Acetyl LL 2 6 diaminopimelate + 2-Oxoglutarate in the cytosol. Acetyl L L diaminopimelate aminotransferase, encoded by k79_145_27. MetaNetX MNXR95903.
- N6 Acetyl LL 2 6 diaminopimelate + H2O <=> LL-2,6-Diaminoheptanedioate + Acetate in the cytosol. N6 acetyl LL 2 6 diaminoheptanedioate amidohydrolase, encoded by k79_99_3. MetaNetX MNXR95477.
- H2O + S 3 Hydroxyisobutyryl CoA C25H38N7O18P3S => 3-Hydroxy-2-methylpropanoate + CoA + 2 H+ in the cytosol. 3 hydroxyisobutyryl CoA hydrolase (EC 3.1.2.4), no gene assigned. MetaNetX MNXR137943.
- 3-Hydroxy-2-methylpropanoate + NAD+ => 2-Methyl-3-oxopropanoate + H+ + NADH in the cytosol. 3 hydroxyisobutyrate dehydrogenase, encoded by k79_87_4. MetaNetX MNXR100632.
- 4-Imidazolone-5-propanoate + H2O => N-Formimidoyl-L-glutamate in the cytosol. Imidazolonepropionase (EC 3.5.2.7), encoded by k79_68_27. Rhea 23660, 23661; KEGG R02288; MetaNetX MNXR100896.
- L-Cysteate + H+ => CO2 + Taurine in the cytosol. Sulfinoalanine decarboxylase (EC 4.1.1.15, 4.1.1.29), no gene assigned. Rhea 25221, 25222; KEGG R01682; MetaNetX MNXR101032.
- L methionine R oxide + Reduced thioredoxin => H2O + L-Methionine + Oxidized thioredoxin in the cytosol. L methionine R oxide reductase  trdrd, encoded by k79_16_30. MetaNetX MNXR101485.
- Hydrogen peroxide + L-Methionine => H2O + L methionine R oxide in the cytosol. L methionine R oxide  H2O2, encoded by k79_16_30. MetaNetX MNXR101486.
- Hydrogen peroxide + L-Methionine => H2O + L Methionine S oxide in the cytosol. L methionine S oxide reductase  H2O2, encoded by k79_92_164. MetaNetX MNXR101479.
- L Methionine S oxide + Reduced thioredoxin => H2O + L-Methionine + Oxidized thioredoxin in the cytosol. L methionine S oxide reductase  trdrd (EC 1.8.4.13, 1.8.4.14), encoded by k79_16_30 or k79_92_164. KEGG R02025; MetaNetX MNXR101484.